Biosynthesis of secondary metabolites - Streptomyces halobius (part 1 of 3)
KEGG pathway shau01110
Organism: Streptomyces halobius (Prokaryotes > Bacteria > Actinomycetota > Streptomyces)
The steps and any description are KEGG's general ones. This genome's genes are matched to them by orthology.
Only part of this genome's gene assignments is listed here.
Class: Pathway map

## Valine/isoleucine biosynthesis, pyruvate => valine / 2-oxobutanoate => isoleucine (module M00019, complete in this genome)
1) Pyruvate <=> (S)-2-Acetolactate. (S)-2-Acetolactate + CO2 <=> 2 Pyruvate (R00226, EC 2.2.1.6). Catalysed by acetolactate synthase I/II/III large subunit: K9S39_14930; acetolactate synthase I/III small subunit: ilvN (K9S39_14925).
2) (S)-2-Acetolactate <=> 3-Hydroxy-3-methyl-2-oxobutanoic acid (R05071, EC 1.1.1.86). Catalysed by ketol-acid reductoisomerase: ilvC (K9S39_14920).
3) 3-Hydroxy-3-methyl-2-oxobutanoic acid <=> (R)-2,3-Dihydroxy-3-methylbutanoate. (R)-2,3-Dihydroxy-3-methylbutanoate + NADP+ <=> 3-Hydroxy-3-methyl-2-oxobutanoic acid + NADPH + H+ (R04440, EC 1.1.1.86). Catalysed by ketol-acid reductoisomerase: ilvC.
- Alternative to steps 2-3: (S)-2-Acetolactate => (R)-2,3-Dihydroxy-3-methylbutanoate. (R)-2,3-Dihydroxy-3-methylbutanoate + NADP+ <=> (S)-2-Acetolactate + NADPH + H+ (R04439, EC 1.1.1.86). Catalysed by ketol-acid reductoisomerase: ilvC.
4) (R)-2,3-Dihydroxy-3-methylbutanoate <=> 3-Methyl-2-oxobutanoic acid. (R)-2,3-Dihydroxy-3-methylbutanoate <=> 3-Methyl-2-oxobutanoic acid + H2O (R04441, EC 4.2.1.9). Catalysed by dihydroxy-acid dehydratase: ilvD (K9S39_20290).
5) 3-Methyl-2-oxobutanoic acid <=> L-Valine. L-Valine + 2-Oxoglutarate <=> 3-Methyl-2-oxobutanoic acid + L-Glutamate (R01214, EC 2.6.1.42). Catalysed by branched-chain amino acid aminotransferase: K9S39_14880, K9S39_35475.
6) New starting compound: 2-Oxobutanoate <=> (S)-2-Aceto-2-hydroxybutanoate. Pyruvate + 2-Oxobutanoate <=> (S)-2-Aceto-2-hydroxybutanoate + CO2 (R08648, EC 2.2.1.6). Catalysed by acetolactate synthase I/II/III large subunit: K9S39_14930; acetolactate synthase I/III small subunit: ilvN.
7) (S)-2-Aceto-2-hydroxybutanoate <=> (R)-3-Hydroxy-3-methyl-2-oxopentanoate (R05069, EC 1.1.1.86). Catalysed by ketol-acid reductoisomerase: ilvC.
8) (R)-3-Hydroxy-3-methyl-2-oxopentanoate <=> (R)-2,3-Dihydroxy-3-methylpentanoate. (R)-2,3-Dihydroxy-3-methylpentanoate + NADP+ <=> (R)-3-Hydroxy-3-methyl-2-oxopentanoate + NADPH + H+ (R05068, EC 1.1.1.86). Catalysed by ketol-acid reductoisomerase: ilvC.
9) (R)-2,3-Dihydroxy-3-methylpentanoate <=> (S)-3-Methyl-2-oxopentanoic acid. (R)-2,3-Dihydroxy-3-methylpentanoate <=> (S)-3-Methyl-2-oxopentanoic acid + H2O (R05070, EC 4.2.1.9). Catalysed by dihydroxy-acid dehydratase: ilvD.
10) (S)-3-Methyl-2-oxopentanoic acid <=> L-Isoleucine. L-Isoleucine + 2-Oxoglutarate <=> (S)-3-Methyl-2-oxopentanoic acid + L-Glutamate (R02199, EC 2.6.1.42). Catalysed by branched-chain amino acid aminotransferase: K9S39_14880, K9S39_35475.

## Histidine biosynthesis, PRPP => histidine (module M00026, complete in this genome)
1) 5-Phospho-alpha-D-ribose 1-diphosphate <=> 1-(5-Phospho-D-ribosyl)-ATP. 1-(5-Phospho-D-ribosyl)-ATP + Diphosphate <=> ATP + 5-Phospho-alpha-D-ribose 1-diphosphate (R01071, EC 2.4.2.17). Catalysed by ATP phosphoribosyltransferase: hisG (K9S39_35950).
2) 1-(5-Phospho-D-ribosyl)-ATP <=> Phosphoribosyl-AMP. Reaction R04035.
3) Phosphoribosyl-AMP <=> 5-(5-Phospho-D-ribosylaminoformimino)-1-(5-phosphoribosyl)-imidazole-4-carboxamide. Phosphoribosyl-AMP + H2O <=> 5-(5-Phospho-D-ribosylaminoformimino)-1-(5-phosphoribosyl)-imidazole-4-carboxamide (R04037, EC 3.5.4.19). Catalysed by phosphoribosyl-AMP cyclohydrolase: hisI (K9S39_32880).
4) 5-(5-Phospho-D-ribosylaminoformimino)-1-(5-phosphoribosyl)-imidazole-4-carboxamide <=> N-(5'-Phospho-D-1'-ribulosylformimino)-5-amino-1-(5''-phospho-D-ribosyl)-4-imidazolecarboxamide (R04640, EC 5.3.1.16). Catalysed by phosphoribosyl isomerase A: priA (K9S39_32840).
5) N-(5'-Phospho-D-1'-ribulosylformimino)-5-amino-1-(5''-phospho-D-ribosyl)-4-imidazolecarboxamide <=> D-erythro-1-(Imidazol-4-yl)glycerol 3-phosphate. N-(5'-Phospho-D-1'-ribulosylformimino)-5-amino-1-(5''-phospho-D-ribosyl)-4-imidazolecarboxamide + L-Glutamine <=> D-erythro-1-(Imidazol-4-yl)glycerol 3-phosphate + 1-(5'-Phosphoribosyl)-5-amino-4-imidazolecarboxamide + L-Glutamate (R04558, EC 4.3.2.10). Catalysed by imidazole glycerol-phosphate synthase subunit HisF: hisF (K9S39_32850); imidazole glycerol-phosphate synthase subunit HisH: hisH (K9S39_32835).
6) D-erythro-1-(Imidazol-4-yl)glycerol 3-phosphate <=> 3-(Imidazol-4-yl)-2-oxopropyl phosphate. D-erythro-1-(Imidazol-4-yl)glycerol 3-phosphate <=> 3-(Imidazol-4-yl)-2-oxopropyl phosphate + H2O (R03457, EC 4.2.1.19). Catalysed by imidazoleglycerol-phosphate dehydratase: hisB (K9S39_32825).
7) 3-(Imidazol-4-yl)-2-oxopropyl phosphate <=> L-Histidinol phosphate. L-Histidinol phosphate + 2-Oxoglutarate <=> 3-(Imidazol-4-yl)-2-oxopropyl phosphate + L-Glutamate (R03243, EC 2.6.1.9). Catalysed by histidinol-phosphate aminotransferase: hisC (K9S39_22340), K9S39_32820, cobC (K9S39_33625).
8) L-Histidinol phosphate <=> L-Histidinol. L-Histidinol phosphate + H2O <=> L-Histidinol + Orthophosphate (R03013, EC 3.1.3.15). Catalysed by histidinol-phosphatase: hisN (K9S39_16365).
9) L-Histidinol <=> L-Histidinal. L-Histidinol + NAD+ <=> L-Histidinal + NADH + H+ (R03012, EC 1.1.1.23). Catalysed by histidinol dehydrogenase: hisD (K9S39_32815).
10) L-Histidinal <=> L-Histidine. L-Histidinal + H2O + NAD+ <=> L-Histidine + NADH + H+ (R01163, EC 1.1.1.23). Catalysed by histidinol dehydrogenase: hisD.

## C5 isoprenoid biosynthesis, non-mevalonate pathway (module M00096, complete in this genome)
1) D-Glyceraldehyde 3-phosphate + Pyruvate <=> 1-Deoxy-D-xylulose 5-phosphate. Pyruvate + D-Glyceraldehyde 3-phosphate <=> 1-Deoxy-D-xylulose 5-phosphate + CO2 (R05636, EC 2.2.1.7). Catalysed by 1-deoxy-D-xylulose-5-phosphate synthase: dxs (K9S39_07900), dxs (K9S39_12675).
2) 1-Deoxy-D-xylulose 5-phosphate <=> 2-C-Methyl-D-erythritol 4-phosphate. 2-C-Methyl-D-erythritol 4-phosphate + NADP+ <=> 1-Deoxy-D-xylulose 5-phosphate + NADPH + H+ (R05688, EC 1.1.1.267). Catalysed by 1-deoxy-D-xylulose-5-phosphate reductoisomerase: dxr (K9S39_13995).
3) 2-C-Methyl-D-erythritol 4-phosphate <=> 4-(Cytidine 5'-diphospho)-2-C-methyl-D-erythritol. 2-C-Methyl-D-erythritol 4-phosphate + CTP <=> 4-(Cytidine 5'-diphospho)-2-C-methyl-D-erythritol + Diphosphate (R05633, EC 2.7.7.60). Catalysed by 2-C-methyl-D-erythritol 4-phosphate cytidylyltransferase: ispD (K9S39_19775).
4) 4-(Cytidine 5'-diphospho)-2-C-methyl-D-erythritol <=> 2-Phospho-4-(cytidine 5'-diphospho)-2-C-methyl-D-erythritol. 4-(Cytidine 5'-diphospho)-2-C-methyl-D-erythritol + ATP <=> 2-Phospho-4-(cytidine 5'-diphospho)-2-C-methyl-D-erythritol + ADP (R05634, EC 2.7.1.148). Catalysed by 4-diphosphocytidyl-2-C-methyl-D-erythritol kinase: K9S39_26780.
5) 2-Phospho-4-(cytidine 5'-diphospho)-2-C-methyl-D-erythritol <=> 2-C-Methyl-D-erythritol 2,4-cyclodiphosphate. 2-Phospho-4-(cytidine 5'-diphospho)-2-C-methyl-D-erythritol <=> 2-C-Methyl-D-erythritol 2,4-cyclodiphosphate + CMP (R05637, EC 4.6.1.12). Catalysed by 2-C-methyl-D-erythritol 2,4-cyclodiphosphate synthase: ispF (K9S39_19770).
6) 2-C-Methyl-D-erythritol 2,4-cyclodiphosphate <=> 1-Hydroxy-2-methyl-2-butenyl 4-diphosphate. 2-C-Methyl-D-erythritol 2,4-cyclodiphosphate + 2 Reduced ferredoxin <=> 1-Hydroxy-2-methyl-2-butenyl 4-diphosphate + H2O + 2 Oxidized ferredoxin (R08689, EC 1.17.7.1). Catalysed by (E)-4-hydroxy-3-methylbut-2-enyl-diphosphate synthase: ispG (K9S39_13985). Alternatively: 1-Hydroxy-2-methyl-2-butenyl 4-diphosphate + H2O + Oxidized flavodoxin <=> 2-C-Methyl-D-erythritol 2,4-cyclodiphosphate + Reduced flavodoxin (R10859, EC 1.17.7.3). Catalysed by (E)-4-hydroxy-3-methylbut-2-enyl-diphosphate synthase: ispG.
7) 1-Hydroxy-2-methyl-2-butenyl 4-diphosphate <=> Isopentenyl diphosphate. 1-Hydroxy-2-methyl-2-butenyl 4-diphosphate + 2 Reduced ferredoxin + 2 H+ <=> Isopentenyl diphosphate + 2 Oxidized ferredoxin + H2O (R05884, EC 1.17.7.4). Catalysed by 4-hydroxy-3-methylbut-2-en-1-yl diphosphate reductase: K9S39_17005.
8) Isopentenyl diphosphate <=> Dimethylallyl diphosphate (R01123, EC 5.3.3.2). Catalysed by isopentenyl-diphosphate Delta-isomerase: idi (K9S39_07975).

## Lysine biosynthesis, DAP aminotransferase pathway, aspartate => lysine (module M00527, complete in this genome)
1) L-Aspartate <=> 4-Phospho-L-aspartate. ATP + L-Aspartate <=> ADP + 4-Phospho-L-aspartate (R00480, EC 2.7.2.4). Catalysed by aspartate kinase: K9S39_21515.
2) 4-Phospho-L-aspartate <=> L-Aspartate 4-semialdehyde. L-Aspartate 4-semialdehyde + Orthophosphate + NADP+ <=> 4-Phospho-L-aspartate + NADPH + H+ (R02291, EC 1.2.1.11). Catalysed by aspartate-semialdehyde dehydrogenase: K9S39_21510, K9S39_29155.
3) L-Aspartate 4-semialdehyde <=> (2S,4S)-4-Hydroxy-2,3,4,5-tetrahydrodipicolinate. L-Aspartate 4-semialdehyde + Pyruvate <=> (2S,4S)-4-Hydroxy-2,3,4,5-tetrahydrodipicolinate + H2O (R10147, EC 4.3.3.7). Catalysed by 4-hydroxy-tetrahydrodipicolinate synthase: dapA (K9S39_13725), K9S39_31710, K9S39_38215.
4) (2S,4S)-4-Hydroxy-2,3,4,5-tetrahydrodipicolinate <=> 2,3,4,5-Tetrahydrodipicolinate. 2,3,4,5-Tetrahydrodipicolinate + NAD+ + H2O <=> (2S,4S)-4-Hydroxy-2,3,4,5-tetrahydrodipicolinate + NADH + H+ (R04198, EC 1.17.1.8). Catalysed by 4-hydroxy-tetrahydrodipicolinate reductase: dapB (K9S39_13750). Alternatively: 2,3,4,5-Tetrahydrodipicolinate + NADP+ + H2O <=> (2S,4S)-4-Hydroxy-2,3,4,5-tetrahydrodipicolinate + NADPH + H+ (R04199, EC 1.17.1.8). Catalysed by 4-hydroxy-tetrahydrodipicolinate reductase: dapB.
5) 2,3,4,5-Tetrahydrodipicolinate <=> LL-2,6-Diaminoheptanedioate. LL-2,6-Diaminoheptanedioate + 2-Oxoglutarate <=> 2,3,4,5-Tetrahydrodipicolinate + L-Glutamate + H2O (R07613, EC 2.6.1.83). Catalysed by LL-diaminopimelate aminotransferase: K9S39_40410.
6) LL-2,6-Diaminoheptanedioate <=> meso-2,6-Diaminoheptanedioate (R02735, EC 5.1.1.7). Catalysed by diaminopimelate epimerase: dapF (K9S39_13470).
7) meso-2,6-Diaminoheptanedioate <=> L-Lysine. meso-2,6-Diaminoheptanedioate <=> L-Lysine + CO2 (R00451, EC 4.1.1.20). Catalysed by diaminopimelate decarboxylase: lysA (K9S39_15700), K9S39_21630, lysA (K9S39_22195), K9S39_27235, K9S39_30790, K9S39_40140.

## Riboflavin biosynthesis, plants and bacteria, GTP => riboflavin/FMN/FAD (module M00125, complete in this genome)
1) GTP <=> 2,5-Diamino-6-(5-phospho-D-ribosylamino)pyrimidin-4(3H)-one. GTP + 4 H2O <=> Formate + 2,5-Diamino-6-(5-phospho-D-ribosylamino)pyrimidin-4(3H)-one + 2 Orthophosphate (R00425, EC 3.5.4.25). Catalysed by GTP cyclohydrolase II: ribA (K9S39_38280); 3,4-dihydroxy 2-butanone 4-phosphate synthase / GTP cyclohydrolase II: K9S39_35935.
2) 2,5-Diamino-6-(5-phospho-D-ribosylamino)pyrimidin-4(3H)-one <=> 5-Amino-6-(5'-phosphoribosylamino)uracil. 2,5-Diamino-6-(5-phospho-D-ribosylamino)pyrimidin-4(3H)-one + H2O <=> 5-Amino-6-(5'-phosphoribosylamino)uracil + Ammonia (R03459, EC 3.5.4.26). Catalysed by diaminohydroxyphosphoribosylaminopyrimidine deaminase / 5-amino-6-(5-phosphoribosylamino)uracil reductase: ribD (K9S39_35920).
3) 5-Amino-6-(5'-phosphoribosylamino)uracil <=> 5-Amino-6-(5'-phospho-D-ribitylamino)uracil. 5-Amino-6-(5'-phospho-D-ribitylamino)uracil + NADP+ <=> 5-Amino-6-(5'-phosphoribosylamino)uracil + NADPH + H+ (R03458, EC 1.1.1.193). Catalysed by diaminohydroxyphosphoribosylaminopyrimidine deaminase / 5-amino-6-(5-phosphoribosylamino)uracil reductase: ribD.
4) 5-Amino-6-(5'-phospho-D-ribitylamino)uracil <=> 5-Amino-6-(1-D-ribitylamino)uracil. Reaction R07280.
5) New starting compound: D-Ribulose 5-phosphate <=> L-3,4-Dihydroxybutan-2-one 4-phosphate. D-Ribulose 5-phosphate <=> L-3,4-Dihydroxybutan-2-one 4-phosphate + Formate (R07281, EC 4.1.99.12). Catalysed by 3,4-dihydroxy 2-butanone 4-phosphate synthase / GTP cyclohydrolase II: K9S39_35935.
6) 5-Amino-6-(1-D-ribitylamino)uracil + L-3,4-Dihydroxybutan-2-one 4-phosphate <=> 6,7-Dimethyl-8-(D-ribityl)lumazine. 5-Amino-6-(1-D-ribitylamino)uracil + L-3,4-Dihydroxybutan-2-one 4-phosphate <=> 6,7-Dimethyl-8-(D-ribityl)lumazine + 2 H2O + Orthophosphate (R04457, EC 2.5.1.78). Catalysed by 6,7-dimethyl-8-ribityllumazine synthase: ribH (K9S39_35940).
7) 6,7-Dimethyl-8-(D-ribityl)lumazine <=> Riboflavin. Reaction R00066.
8) Riboflavin <=> FMN. ATP + Riboflavin <=> ADP + FMN (R00549, EC 2.7.1.26). Catalysed by riboflavin kinase / FMN adenylyltransferase: K9S39_13910.
9) FMN <=> FAD. ATP + FMN <=> Diphosphate + FAD (R00161, EC 2.7.7.2). Catalysed by riboflavin kinase / FMN adenylyltransferase: K9S39_13910.

## Glyoxylate cycle (module M00012, complete in this genome)
1) Acetyl-CoA + Oxaloacetate <=> Citrate. Citrate + CoA <=> Acetyl-CoA + H2O + Oxaloacetate (R00351, EC 2.3.3.1). Catalysed by citrate synthase: K9S39_13185, K9S39_13190, K9S39_18400, K9S39_28860.
2) Citrate <=> cis-Aconitate. Citrate <=> cis-Aconitate + H2O (R01325, EC 4.2.1.3). Catalysed by aconitate hydratase: K9S39_02255, acnA (K9S39_12720).
3) cis-Aconitate <=> Isocitrate. Isocitrate <=> cis-Aconitate + H2O (R01900, EC 4.2.1.3). Catalysed by aconitate hydratase: K9S39_02255, acnA.
4) Isocitrate <=> Glyoxylate. Isocitrate <=> Succinate + Glyoxylate (R00479, EC 4.1.3.1). Catalysed by isocitrate/methylisocitrate lyase: aceA (K9S39_37460).
5) Acetyl-CoA + Glyoxylate <=> (S)-Malate. (S)-Malate + CoA <=> Acetyl-CoA + H2O + Glyoxylate (R00472, EC 2.3.3.9). Catalysed by malate synthase: aceB (K9S39_11530), aceB (K9S39_37455).
6) (S)-Malate <=> Oxaloacetate. (S)-Malate + NAD+ <=> Oxaloacetate + NADH + H+ (R00342, EC 1.1.1.37). Catalysed by malate dehydrogenase: K9S39_18035.

## Threonine biosynthesis, aspartate => homoserine => threonine (module M00018, complete in this genome)
1) L-Aspartate <=> 4-Phospho-L-aspartate. Reaction R00480 (K9S39_21515), as in step 1 of module M00527.
2) 4-Phospho-L-aspartate <=> L-Aspartate 4-semialdehyde. Reaction R02291 (K9S39_21510, K9S39_29155), as in step 2 of module M00527.
3) L-Aspartate 4-semialdehyde <=> L-Homoserine. L-Homoserine + NAD+ <=> L-Aspartate 4-semialdehyde + NADH + H+ (R01773, EC 1.1.1.3). Catalysed by homoserine dehydrogenase: K9S39_15695. Alternatively: L-Homoserine + NADP+ <=> L-Aspartate 4-semialdehyde + NADPH + H+ (R01775, EC 1.1.1.3). Catalysed by homoserine dehydrogenase: K9S39_15695.
4) L-Homoserine <=> O-Phospho-L-homoserine. ATP + L-Homoserine <=> ADP + O-Phospho-L-homoserine (R01771, EC 2.7.1.39). Catalysed by homoserine kinase: thrB (K9S39_15685).
5) O-Phospho-L-homoserine <=> L-Threonine. O-Phospho-L-homoserine + H2O <=> L-Threonine + Orthophosphate (R01466, EC 4.2.3.1). Catalysed by threonine synthase: thrC (K9S39_18760).

## Heme biosynthesis, plants and bacteria, glutamate => heme (module M00121, complete in this genome)
1) L-Glutamate <=> L-Glutamyl-tRNA(Glu). tRNA(Glu) + L-Glutamate + ATP <=> L-Glutamyl-tRNA(Glu) + Diphosphate + AMP (R05578, EC 6.1.1.17). Catalysed by glutamyl-tRNA synthetase: gltX (K9S39_14760).
2) L-Glutamyl-tRNA(Glu) <=> (S)-4-Amino-5-oxopentanoate. Reaction R04109.
3) (S)-4-Amino-5-oxopentanoate <=> 5-Aminolevulinate. 5-Aminolevulinate <=> (S)-4-Amino-5-oxopentanoate (R02272, EC 5.4.3.8). Catalysed by glutamate-1-semialdehyde 2,1-aminomutase: hemL (K9S39_24580).
4) 5-Aminolevulinate <=> Porphobilinogen. 2 5-Aminolevulinate <=> Porphobilinogen + 2 H2O (R00036, EC 4.2.1.24). Catalysed by porphobilinogen synthase: hemB (K9S39_24470).
5) Porphobilinogen <=> Hydroxymethylbilane. 4 Porphobilinogen + H2O <=> Hydroxymethylbilane + 4 Ammonia (R00084, EC 2.5.1.61). Catalysed by hydroxymethylbilane synthase: hemC (K9S39_24460), hemC (K9S39_40320).
6) Hydroxymethylbilane <=> Uroporphyrinogen III. Reaction R03165.
7) Uroporphyrinogen III <=> Coproporphyrinogen III. Uroporphyrinogen III <=> Coproporphyrinogen III + 4 CO2 (R03197, EC 4.1.1.37). Catalysed by uroporphyrinogen decarboxylase: hemE (K9S39_12635).
8) Coproporphyrinogen III <=> Protoporphyrinogen IX. Reaction R03220 or R06895.
9) Protoporphyrinogen IX <=> Protoporphyrin. Protoporphyrinogen IX + 3 Oxygen <=> Protoporphyrin + 3 Hydrogen peroxide (R03222, EC 1.3.3.4). Catalysed by protoporphyrinogen/coproporphyrinogen III oxidase: hemG (K9S39_12615).
10) Protoporphyrin <=> Heme. Reaction R00310.

## Leucine biosynthesis, 2-oxoisovalerate => 2-oxoisocaproate (module M00432, complete in this genome)
1) 3-Methyl-2-oxobutanoic acid + Acetyl-CoA <=> alpha-Isopropylmalate. alpha-Isopropylmalate + CoA <=> Acetyl-CoA + 3-Methyl-2-oxobutanoic acid + H2O (R01213, EC 2.3.3.13). Catalysed by 2-isopropylmalate synthase: cimA (K9S39_14840), K9S39_26340, leuA (K9S39_29655).
2) alpha-Isopropylmalate <=> (2R,3S)-3-Isopropylmalate. alpha-Isopropylmalate <=> 2-Isopropylmaleate + H2O (R03968, EC 4.2.1.33). Catalysed by 3-isopropylmalate/(R)-2-methylmalate dehydratase large subunit: leuC (K9S39_14710); 3-isopropylmalate/(R)-2-methylmalate dehydratase small subunit: leuD (K9S39_14705). Then: (2R,3S)-3-Isopropylmalate <=> 2-Isopropylmaleate + H2O (R04001, EC 4.2.1.33). Catalysed by 3-isopropylmalate/(R)-2-methylmalate dehydratase large subunit: leuC; 3-isopropylmalate/(R)-2-methylmalate dehydratase small subunit: leuD.
3) (2R,3S)-3-Isopropylmalate => 4-Methyl-2-oxopentanoate. (2R,3S)-3-Isopropylmalate + NAD+ <=> (2S)-2-Isopropyl-3-oxosuccinate + NADH + H+ (R04426, EC 1.1.1.85). Catalysed by 3-isopropylmalate dehydrogenase: K9S39_14885. Then: 4-Methyl-2-oxopentanoate + CO2 <=> (2S)-2-Isopropyl-3-oxosuccinate (R01652). Non-enzymatic.

## Ornithine-ammonia cycle (module M00978, complete in this genome)
1) Ammonia <=> L-Glutamine. ATP + L-Glutamate + Ammonia <=> ADP + Orthophosphate + L-Glutamine (R00253, EC 6.3.1.2). Catalysed by glutamine synthetase: K9S39_07625, K9S39_09330, K9S39_31815, K9S39_31935, glnA (K9S39_32095), K9S39_35080.
2) L-Glutamine <=> Carbamoyl phosphate. 2 ATP + L-Glutamine + HCO3- + H2O <=> 2 ADP + Orthophosphate + L-Glutamate + Carbamoyl phosphate (R00575, EC 6.3.5.5). Catalysed by carbamoyl-phosphate synthase large subunit: carB (K9S39_35790); carbamoyl-phosphate synthase small subunit: carA (K9S39_35785).
3) Carbamoyl phosphate <=> L-Citrulline. Carbamoyl phosphate + L-Ornithine <=> Orthophosphate + L-Citrulline (R01398, EC 2.1.3.3). Catalysed by ornithine carbamoyltransferase: argF (K9S39_12845).
4) L-Citrulline <=> N-(L-Arginino)succinate. Reaction R01954.
5) N-(L-Arginino)succinate <=> L-Arginine. N-(L-Arginino)succinate <=> Fumarate + L-Arginine (R01086, EC 4.3.2.1). Catalysed by argininosuccinate lyase: argH (K9S39_35280).
6) L-Arginine <=> CO2 + Ammonia. Reaction R13308.

## C10-C20 isoprenoid biosynthesis, bacteria (module M00364, complete in this genome)
1) Dimethylallyl diphosphate + Isopentenyl diphosphate <=> Geranyl diphosphate. Dimethylallyl diphosphate + Isopentenyl diphosphate <=> Diphosphate + Geranyl diphosphate (R01658, EC 2.5.1.1). Catalysed by geranylgeranyl diphosphate synthase, type I: K9S39_00835, K9S39_07920.
2) Geranyl diphosphate + Isopentenyl diphosphate <=> trans,trans-Farnesyl diphosphate. Geranyl diphosphate + Isopentenyl diphosphate <=> Diphosphate + trans,trans-Farnesyl diphosphate (R02003, EC 2.5.1.10). Catalysed by geranylgeranyl diphosphate synthase, type I: K9S39_00835, K9S39_07920.
3) trans,trans-Farnesyl diphosphate + Isopentenyl diphosphate <=> Geranylgeranyl diphosphate. trans,trans-Farnesyl diphosphate + Isopentenyl diphosphate <=> Diphosphate + Geranylgeranyl diphosphate (R02061, EC 2.5.1.29). Catalysed by geranylgeranyl diphosphate synthase, type I: K9S39_00835, K9S39_07920.

## Pantothenate biosynthesis, valine/L-aspartate => pantothenate (module M00119, complete in this genome)
1) L-Valine <=> 3-Methyl-2-oxobutanoic acid. Reaction R01214 (K9S39_14880, K9S39_35475), as in step 5 of module M00019.
2) 3-Methyl-2-oxobutanoic acid <=> 2-Dehydropantoate. 5,10-Methylenetetrahydrofolate + 3-Methyl-2-oxobutanoic acid + H2O <=> Tetrahydrofolate + 2-Dehydropantoate (R01226, EC 2.1.2.11). Catalysed by 3-methyl-2-oxobutanoate hydroxymethyltransferase: panB (K9S39_31765).
3) 2-Dehydropantoate <=> (R)-Pantoate. Reaction R02472.
4) New starting compound: L-Aspartate <=> beta-Alanine. Reaction R00489.
5) (R)-Pantoate + beta-Alanine <=> Pantothenate. ATP + (R)-Pantoate + beta-Alanine <=> AMP + Diphosphate + Pantothenate (R02473, EC 6.3.2.1). Catalysed by pantoate--beta-alanine ligase: panC (K9S39_20435).

## Type II polyketide backbone biosynthesis, acyl-CoA + malonyl-CoA => polyketide (module M00778, partly present)
1) Malonyl-CoA <=> 3,5,7,9,11,13,15-Heptaoxo-hexadecanoyl-[acp]. 8 Malonyl-CoA + Acyl-carrier protein <=> 3,5,7,9,11,13,15-Heptaoxo-hexadecanoyl-[acp] + 8 CO2 + 8 CoA (R09258, EC 2.3.1.-). Catalysed by minimal PKS ketosynthase (KS/KS alpha): K9S39_40675; minimal PKS chain-length factor (CLF/KS beta): K9S39_40680; minimal PKS acyl carrier protein: K9S39_40605.
2) 3,5,7,9,11,13,15-Heptaoxo-hexadecanoyl-[acp] <=> 7,9,12-Octaketide intermediate 1 (R09259). Catalysed by minimal PKS ketosynthase (KS/KS alpha): K9S39_40675; minimal PKS chain-length factor (CLF/KS beta): K9S39_40680; minimal PKS acyl carrier protein: K9S39_40605.
3) 7,9,12-Octaketide intermediate 1 <=> 7,9,12-Octaketide intermediate 2. 7,9,12-Octaketide intermediate 1 + NADPH + H+ <=> 7,9,12-Octaketide intermediate 2 + NADP+ (R09262, EC 1.1.1.-). Catalysed by ketoreductase: K9S39_40685.
4) 7,9,12-Octaketide intermediate 2 <=> 7,9,12-Octaketide intermediate 3. Reaction R09265.
5) 7,9,12-Octaketide intermediate 3 <=> Octaketide bicyclic intermediate. Reaction R09305.
6) From the substrate of step 1: Malonamoyl-[acyl-carrier protein] + Malonyl-CoA <=> 18-Carbamoyl-3,5,7,9,11,13,15,17-octaoxooctadecanoyl-[acp]. Malonamoyl-[acyl-carrier protein] + 8 Malonyl-CoA <=> 18-Carbamoyl-3,5,7,9,11,13,15,17-octaoxooctadecanoyl-[acp] + 8 CO2 + 8 CoA (R11516, EC 2.3.1.260). Catalysed by minimal PKS ketosynthase (KS/KS alpha): K9S39_40675; minimal PKS chain-length factor (CLF/KS beta): K9S39_40680; minimal PKS acyl carrier protein: K9S39_40605.
7) 18-Carbamoyl-3,5,7,9,11,13,15,17-octaoxooctadecanoyl-[acp] <=> C-9 Reduced nonaketamide. 18-Carbamoyl-3,5,7,9,11,13,15,17-octaoxooctadecanoyl-[acp] + NADPH + H+ <=> C-9 Reduced nonaketamide + NADP+ (R06642, EC 1.1.1.-). Catalysed by ketoreductase: K9S39_40685.
8) C-9 Reduced nonaketamide <=> Nonaketamide monocyclic intermediate. Reaction R09187.
9) Nonaketamide monocyclic intermediate <=> Nonaketamide tricyclic intermediate (R09188). Catalysed by cyclase: K9S39_40590.
10) From the substrate of step 6: Malonyl-CoA <=> 3,5,7,9,11,13,15,17,19-Nonaoxo-eicosanoyl-[acp]. 10 Malonyl-CoA + Acyl-carrier protein <=> 3,5,7,9,11,13,15,17,19-Nonaoxo-eicosanoyl-[acp] + 10 CO2 + 10 CoA (R06643, EC 2.3.1.235, 2.3.1.-). Catalysed by minimal PKS ketosynthase (KS/KS alpha): K9S39_40675; minimal PKS chain-length factor (CLF/KS beta): K9S39_40680; minimal PKS acyl carrier protein: K9S39_40605.
11) 3,5,7,9,11,13,15,17,19-Nonaoxo-eicosanoyl-[acp] => 7,9,12-Decaketide intermediate 1. Reaction R09260.
12) 7,9,12-Decaketide intermediate 1 <=> 7,9,12-Decaketide intermediate 2. 7,9,12-Decaketide intermediate 1 + NADPH + H+ <=> 7,9,12-Decaketide intermediate 2 + NADP+ (R09263, EC 1.1.1.-). Catalysed by ketoreductase: K9S39_40685.
13) 7,9,12-Decaketide intermediate 2 <=> 7,9,12-Decaketide intermediate 3. Reaction R09266.
14) 7,9,12-Decaketide intermediate 3 <=> Deoxynogalonate (R09325). Catalysed by cyclase: K9S39_40590.
15) From the product of step 10: 3,5,7,9,11,13,15,17,19-Nonaoxo-eicosanoyl-[acp] <=> 7,12-Decaketide intermediate 1. Reaction R09268.
16) 7,12-Decaketide intermediate 1 <=> Decaketide tricyclic intermediate (R09350). Catalysed by cyclase: K9S39_40590.
17) From the product of step 10: 3,5,7,9,11,13,15,17,19-Nonaoxo-eicosanoyl-[acp] <=> 9,14-Decaketide intermediate 1. Reaction R09269.

## Siroheme biosynthesis, glutamyl-tRNA => siroheme (module M00846, partly present)
1) L-Glutamyl-tRNA(Glu) <=> (S)-4-Amino-5-oxopentanoate. Reaction R04109.
2) (S)-4-Amino-5-oxopentanoate <=> 5-Aminolevulinate. Reaction R02272 (hemL), as in step 3 of module M00121.
3) 5-Aminolevulinate <=> Porphobilinogen. Reaction R00036 (hemB), as in step 4 of module M00121.
4) Porphobilinogen <=> Hydroxymethylbilane. Reaction R00084 (hemC), as in step 5 of module M00121.
5) Hydroxymethylbilane <=> Uroporphyrinogen III. Reaction R03165.
6) Uroporphyrinogen III <=> Precorrin 2. 2 S-Adenosyl-L-methionine + Uroporphyrinogen III <=> 2 S-Adenosyl-L-homocysteine + Precorrin 2 (R03194, EC 2.1.1.107). Catalysed by uroporphyrin-III C-methyltransferase / precorrin-2 dehydrogenase / sirohydrochlorin ferrochelatase: cobA (K9S39_35360).
7) Precorrin 2 <=> Sirohydrochlorin. Precorrin 2 + NAD+ <=> Sirohydrochlorin + NADH + H+ (R03947, EC 1.3.1.76). Catalysed by uroporphyrin-III C-methyltransferase / precorrin-2 dehydrogenase / sirohydrochlorin ferrochelatase: cobA.
8) Sirohydrochlorin <=> Siroheme. Siroheme + 2 H+ <=> Fe2+ + Sirohydrochlorin (R02864, EC 4.99.1.4). Catalysed by uroporphyrin-III C-methyltransferase / precorrin-2 dehydrogenase / sirohydrochlorin ferrochelatase: cobA.

## Shikimate pathway, phosphoenolpyruvate + erythrose-4P => chorismate (module M00022, partly present)
1) Phosphoenolpyruvate + D-Erythrose 4-phosphate <=> 2-Dehydro-3-deoxy-D-arabino-heptonate 7-phosphate. Phosphoenolpyruvate + D-Erythrose 4-phosphate + H2O <=> 2-Dehydro-3-deoxy-D-arabino-heptonate 7-phosphate + Orthophosphate (R01826, EC 2.5.1.54). Catalysed by 3-deoxy-7-phosphoheptulonate synthase: K9S39_32495, K9S39_36175.
2) 2-Dehydro-3-deoxy-D-arabino-heptonate 7-phosphate <=> 3-Dehydroquinate. 2-Dehydro-3-deoxy-D-arabino-heptonate 7-phosphate <=> 3-Dehydroquinate + Orthophosphate (R03083, EC 4.2.3.4). Catalysed by 3-dehydroquinate synthase: aroB (K9S39_35730).
3) 3-Dehydroquinate <=> 3-Dehydroshikimate. 3-Dehydroquinate <=> 3-Dehydroshikimate + H2O (R03084, EC 4.2.1.10). Catalysed by 3-dehydroquinate dehydratase II: aroQ (K9S39_35735).
4) 3-Dehydroshikimate <=> Shikimate. Reaction R02413.
5) Shikimate <=> Shikimate 3-phosphate. Reaction R02412.
6) Shikimate 3-phosphate <=> 5-O-(1-Carboxyvinyl)-3-phosphoshikimate. Phosphoenolpyruvate + Shikimate 3-phosphate <=> Orthophosphate + 5-O-(1-Carboxyvinyl)-3-phosphoshikimate (R03460, EC 2.5.1.19). Catalysed by 3-phosphoshikimate 1-carboxyvinyltransferase: aroA (K9S39_16345).
7) 5-O-(1-Carboxyvinyl)-3-phosphoshikimate <=> Chorismate. 5-O-(1-Carboxyvinyl)-3-phosphoshikimate <=> Chorismate + Orthophosphate (R01714, EC 4.2.3.5). Catalysed by chorismate synthase: aroC (K9S39_35720).

## Tryptophan biosynthesis, chorismate => tryptophan (module M00023, partly present)
1) Chorismate <=> Anthranilate. Reaction R00985 or R00986.
2) Anthranilate <=> N-(5-Phospho-D-ribosyl)anthranilate. N-(5-Phospho-D-ribosyl)anthranilate + Diphosphate <=> Anthranilate + 5-Phospho-alpha-D-ribose 1-diphosphate (R01073, EC 2.4.2.18). Catalysed by anthranilate phosphoribosyltransferase: trpD (K9S39_32355).
3) N-(5-Phospho-D-ribosyl)anthranilate <=> 1-(2-Carboxyphenylamino)-1-deoxy-D-ribulose 5-phosphate (R03509, EC 5.3.1.24). Catalysed by phosphoribosyl isomerase A: priA.
